A KEGG organism pathway
Organism: Neodiprion fabricii (Eukaryotes > Animals > Insects > Hymenoptera)
The steps and any description are KEGG's general ones. This genome's genes are matched to them by orthology.

Reactions:
- Sulfate => Adenylyl sulfate. ATP + Sulfate <=> Diphosphate + Adenylyl sulfate (R00529, EC 2.7.7.4). Catalysed by 3'-phosphoadenosine 5'-phosphosulfate synthase: Papss (124185321).
- Adenylyl sulfate => 3'-Phosphoadenylyl sulfate. ATP + Adenylyl sulfate <=> ADP + 3'-Phosphoadenylyl sulfate (R00509, EC 2.7.1.25). Catalysed by 3'-phosphoadenosine 5'-phosphosulfate synthase: Papss.

This pathway is Sulfur cycle - Neodiprion fabricii.
KEGG pathway nfb01320
Class: Pathway map
